A KEGG organism pathway
Organism: Vulcanimicrobium alpinum (Prokaryotes > Bacteria > Vulcanimicrobiota > Vulcanimicrobium) (part 1 of 3)
Genes are placed on KEGG's reference pathway by orthology. The organism may not use every step.

Reaction sequence 1
1. D-Glyceraldehyde 3-phosphate + Pyruvate <=> 1-Deoxy-D-xylulose 5-phosphate. Pyruvate + D-Glyceraldehyde 3-phosphate <=> 1-Deoxy-D-xylulose 5-phosphate + CO2 (R05636, EC 2.2.1.7). Catalysed by 1-deoxy-D-xylulose-5-phosphate synthase: dxs1 (WPS_11430).
2. 1-Deoxy-D-xylulose 5-phosphate <=> 2-C-Methyl-D-erythritol 4-phosphate. 2-C-Methyl-D-erythritol 4-phosphate + NADP+ <=> 1-Deoxy-D-xylulose 5-phosphate + NADPH + H+ (R05688, EC 1.1.1.267). Catalysed by 1-deoxy-D-xylulose-5-phosphate reductoisomerase: dxr (WPS_15520).
3. 2-C-Methyl-D-erythritol 4-phosphate <=> 4-(Cytidine 5'-diphospho)-2-C-methyl-D-erythritol. 2-C-Methyl-D-erythritol 4-phosphate + CTP <=> 4-(Cytidine 5'-diphospho)-2-C-methyl-D-erythritol + Diphosphate (R05633, EC 2.7.7.60). Catalysed by 2-C-methyl-D-erythritol 4-phosphate cytidylyltransferase: WPS_14190.
4. 4-(Cytidine 5'-diphospho)-2-C-methyl-D-erythritol <=> 2-Phospho-4-(cytidine 5'-diphospho)-2-C-methyl-D-erythritol. 4-(Cytidine 5'-diphospho)-2-C-methyl-D-erythritol + ATP <=> 2-Phospho-4-(cytidine 5'-diphospho)-2-C-methyl-D-erythritol + ADP (R05634, EC 2.7.1.148). Catalysed by 4-diphosphocytidyl-2-C-methyl-D-erythritol kinase: ispE (WPS_06550).
5. 2-Phospho-4-(cytidine 5'-diphospho)-2-C-methyl-D-erythritol <=> 2-C-Methyl-D-erythritol 2,4-cyclodiphosphate. 2-Phospho-4-(cytidine 5'-diphospho)-2-C-methyl-D-erythritol <=> 2-C-Methyl-D-erythritol 2,4-cyclodiphosphate + CMP (R05637, EC 4.6.1.12). Catalysed by 2-C-methyl-D-erythritol 2,4-cyclodiphosphate synthase: ispF (WPS_14200).
6. 2-C-Methyl-D-erythritol 2,4-cyclodiphosphate <=> 1-Hydroxy-2-methyl-2-butenyl 4-diphosphate. 2-C-Methyl-D-erythritol 2,4-cyclodiphosphate + 2 Reduced ferredoxin <=> 1-Hydroxy-2-methyl-2-butenyl 4-diphosphate + H2O + 2 Oxidized ferredoxin (R08689, EC 1.17.7.1). Catalysed by (E)-4-hydroxy-3-methylbut-2-enyl-diphosphate synthase: ispG (WPS_15540). Alternatively: 1-Hydroxy-2-methyl-2-butenyl 4-diphosphate + H2O + Oxidized flavodoxin <=> 2-C-Methyl-D-erythritol 2,4-cyclodiphosphate + Reduced flavodoxin (R10859, EC 1.17.7.3). Catalysed by (E)-4-hydroxy-3-methylbut-2-enyl-diphosphate synthase: ispG.
7. 1-Hydroxy-2-methyl-2-butenyl 4-diphosphate <=> Isopentenyl diphosphate. 1-Hydroxy-2-methyl-2-butenyl 4-diphosphate + 2 Reduced ferredoxin + 2 H+ <=> Isopentenyl diphosphate + 2 Oxidized ferredoxin + H2O (R05884, EC 1.17.7.4). Catalysed by 4-hydroxy-3-methylbut-2-en-1-yl diphosphate reductase: ispH (WPS_14070).
8. Isopentenyl diphosphate <=> Dimethylallyl diphosphate (R01123, EC 5.3.3.2). Catalysed by isopentenyl-diphosphate Delta-isomerase: fni (WPS_01250).

Reaction sequence 2
1. Chorismate <=> Anthranilate. Chorismate + Ammonia <=> Anthranilate + Pyruvate + H2O (R00985, EC 4.1.3.27). Catalysed by anthranilate synthase component I: trpE (WPS_20070); anthranilate synthase component II: trpG (WPS_20060). Alternatively: Chorismate + L-Glutamine <=> Anthranilate + Pyruvate + L-Glutamate (R00986, EC 4.1.3.27). Catalysed by anthranilate synthase component I: trpE; anthranilate synthase component II: trpG.
2. Anthranilate <=> N-(5-Phospho-D-ribosyl)anthranilate. N-(5-Phospho-D-ribosyl)anthranilate + Diphosphate <=> Anthranilate + 5-Phospho-alpha-D-ribose 1-diphosphate (R01073, EC 2.4.2.18). Catalysed by anthranilate phosphoribosyltransferase: trpD (WPS_20050).
3. N-(5-Phospho-D-ribosyl)anthranilate <=> 1-(2-Carboxyphenylamino)-1-deoxy-D-ribulose 5-phosphate (R03509, EC 5.3.1.24). Catalysed by phosphoribosylanthranilate isomerase: trpF (WPS_20030).
4. 1-(2-Carboxyphenylamino)-1-deoxy-D-ribulose 5-phosphate <=> Indoleglycerol phosphate. 1-(2-Carboxyphenylamino)-1-deoxy-D-ribulose 5-phosphate <=> Indoleglycerol phosphate + CO2 + H2O (R03508, EC 4.1.1.48). Catalysed by indole-3-glycerol phosphate synthase: trpC (WPS_20040).
5. Indoleglycerol phosphate <=> L-Tryptophan. L-Serine + Indoleglycerol phosphate <=> L-Tryptophan + D-Glyceraldehyde 3-phosphate + H2O (R02722, EC 4.2.1.20). Catalysed by tryptophan synthase alpha chain: trpA (WPS_20010); tryptophan synthase beta chain: trpB (WPS_20020).

Reaction sequence 3
1. L-Aspartate <=> 4-Phospho-L-aspartate. ATP + L-Aspartate <=> ADP + 4-Phospho-L-aspartate (R00480, EC 2.7.2.4). Catalysed by aspartate kinase: WPS_12130.
2. 4-Phospho-L-aspartate <=> L-Aspartate 4-semialdehyde. L-Aspartate 4-semialdehyde + Orthophosphate + NADP+ <=> 4-Phospho-L-aspartate + NADPH + H+ (R02291, EC 1.2.1.11). Catalysed by aspartate-semialdehyde dehydrogenase: asd (WPS_12120).
3. L-Aspartate 4-semialdehyde <=> L-Homoserine. L-Homoserine + NAD+ <=> L-Aspartate 4-semialdehyde + NADH + H+ (R01773, EC 1.1.1.3). Catalysed by homoserine dehydrogenase: WPS_11120, WPS_27260. Alternatively: L-Homoserine + NADP+ <=> L-Aspartate 4-semialdehyde + NADPH + H+ (R01775, EC 1.1.1.3). Catalysed by homoserine dehydrogenase: WPS_11120, WPS_27260.
4. L-Homoserine <=> O-Phospho-L-homoserine. ATP + L-Homoserine <=> ADP + O-Phospho-L-homoserine (R01771, EC 2.7.1.39). Catalysed by homoserine kinase: thrB (WPS_17310); homoserine kinase type II: WPS_10490.
5. O-Phospho-L-homoserine <=> L-Threonine. O-Phospho-L-homoserine + H2O <=> L-Threonine + Orthophosphate (R01466, EC 4.2.3.1). Catalysed by threonine synthase: WPS_17300.

Reaction sequence 4
1. Ammonia <=> L-Glutamine. ATP + L-Glutamate + Ammonia <=> ADP + Orthophosphate + L-Glutamine (R00253, EC 6.3.1.2). Catalysed by glutamine synthetase: WPS_16790, WPS_24060.
2. L-Glutamine <=> Carbamoyl phosphate. 2 ATP + L-Glutamine + HCO3- + H2O <=> 2 ADP + Orthophosphate + L-Glutamate + Carbamoyl phosphate (R00575, EC 6.3.5.5). Catalysed by carbamoyl-phosphate synthase large subunit: WPS_18190; carbamoyl-phosphate synthase small subunit: carA (WPS_18410).
3. Carbamoyl phosphate <=> L-Citrulline. Carbamoyl phosphate + L-Ornithine <=> Orthophosphate + L-Citrulline (R01398, EC 2.1.3.3). Catalysed by ornithine carbamoyltransferase: arcB (WPS_08250).
4. L-Citrulline <=> N-(L-Arginino)succinate. ATP + L-Citrulline + L-Aspartate <=> AMP + Diphosphate + N-(L-Arginino)succinate (R01954, EC 6.3.4.5). Catalysed by argininosuccinate synthase: argG (WPS_08230).
5. N-(L-Arginino)succinate <=> L-Arginine. N-(L-Arginino)succinate <=> Fumarate + L-Arginine (R01086, EC 4.3.2.1). Catalysed by argininosuccinate lyase: argH1 (WPS_08220).
6. L-Arginine <=> CO2 + Ammonia. L-Arginine + 2 H2O <=> L-Ornithine + CO2 + 2 Ammonia (R13308, EC 3.5.3.27). Catalysed by arginine dihydrolase: WPS_06140.

Reaction sequence 5
1. 3-Methyl-2-oxobutanoic acid + Acetyl-CoA <=> alpha-Isopropylmalate. alpha-Isopropylmalate + CoA <=> Acetyl-CoA + 3-Methyl-2-oxobutanoic acid + H2O (R01213, EC 2.3.3.13). Catalysed by 2-isopropylmalate synthase: leuA (WPS_30070).
2. alpha-Isopropylmalate <=> (2R,3S)-3-Isopropylmalate. alpha-Isopropylmalate <=> 2-Isopropylmaleate + H2O (R03968, EC 4.2.1.33). Catalysed by 3-isopropylmalate/(R)-2-methylmalate dehydratase large subunit: leuC (WPS_30080); 3-isopropylmalate/(R)-2-methylmalate dehydratase small subunit: leuD (WPS_30090). Then: (2R,3S)-3-Isopropylmalate <=> 2-Isopropylmaleate + H2O (R04001, EC 4.2.1.33). Catalysed by 3-isopropylmalate/(R)-2-methylmalate dehydratase large subunit: leuC; 3-isopropylmalate/(R)-2-methylmalate dehydratase small subunit: leuD.
3. (2R,3S)-3-Isopropylmalate => 4-Methyl-2-oxopentanoate. (2R,3S)-3-Isopropylmalate + NAD+ <=> (2S)-2-Isopropyl-3-oxosuccinate + NADH + H+ (R04426, EC 1.1.1.85). Catalysed by 3-isopropylmalate dehydrogenase: citC (WPS_07690), leuB (WPS_30100). Then: 4-Methyl-2-oxopentanoate + CO2 <=> (2S)-2-Isopropyl-3-oxosuccinate (R01652). Non-enzymatic.

Reaction sequence 6
1. D-Glucose 1-phosphate <=> dTDP-glucose. dTTP + D-Glucose 1-phosphate <=> Diphosphate + dTDP-glucose (R02328, EC 2.7.7.24). Catalysed by glucose-1-phosphate thymidylyltransferase: WPS_29240.
2. dTDP-glucose <=> dTDP-4-oxo-6-deoxy-D-glucose. dTDP-glucose <=> dTDP-4-oxo-6-deoxy-D-glucose + H2O (R06513, EC 4.2.1.46). Catalysed by dTDP-glucose 4,6-dehydratase: WPS_29250, wcaG (WPS_29460).
3. dTDP-4-oxo-6-deoxy-D-glucose <=> dTDP-4-dehydro-beta-L-rhamnose (R06514, EC 5.1.3.13). Catalysed by dTDP-4-dehydrorhamnose 3,5-epimerase: WPS_15200.
4. dTDP-4-dehydro-beta-L-rhamnose <=> dTDP-L-rhamnose. dTDP-L-rhamnose + NADP+ <=> dTDP-4-dehydro-beta-L-rhamnose + NADPH + H+ (R02777, EC 1.1.1.133). Catalysed by dTDP-4-dehydrorhamnose reductase: WPS_26450, WPS_29230.

Reaction sequence 7
1. Dimethylallyl diphosphate + Isopentenyl diphosphate <=> Geranyl diphosphate. Dimethylallyl diphosphate + Isopentenyl diphosphate <=> Diphosphate + Geranyl diphosphate (R01658, EC 2.5.1.1). Catalysed by geranylgeranyl diphosphate synthase, type I: WPS_14080, WPS_25190.
2. Geranyl diphosphate + Isopentenyl diphosphate <=> trans,trans-Farnesyl diphosphate. Geranyl diphosphate + Isopentenyl diphosphate <=> Diphosphate + trans,trans-Farnesyl diphosphate (R02003, EC 2.5.1.10). Catalysed by geranylgeranyl diphosphate synthase, type I: WPS_14080, WPS_25190.
3. trans,trans-Farnesyl diphosphate + Isopentenyl diphosphate <=> Geranylgeranyl diphosphate. trans,trans-Farnesyl diphosphate + Isopentenyl diphosphate <=> Diphosphate + Geranylgeranyl diphosphate (R02061, EC 2.5.1.29). Catalysed by geranylgeranyl diphosphate synthase, type I: WPS_14080, WPS_25190.

Reaction sequence 8
1. L-Serine <=> O-Acetyl-L-serine. L-Serine + Acetyl-CoA <=> O-Acetyl-L-serine + CoA (R00586, EC 2.3.1.30). Catalysed by serine O-acetyltransferase: WPS_02760.
2. O-Acetyl-L-serine + Hydrogen sulfide <=> L-Cysteine. O-Acetyl-L-serine + Hydrogen sulfide <=> L-Cysteine + Acetate (R00897, EC 2.5.1.47). Catalysed by cysteine synthase: cysM_1 (WPS_13860), cysM_2 (WPS_23450), cysK (WPS_24750).

Reaction sequence 9
1. Pyruvate <=> (S)-2-Acetolactate. (S)-2-Acetolactate + CO2 <=> 2 Pyruvate (R00226, EC 2.2.1.6). Catalysed by acetolactate synthase I/II/III large subunit: WPS_19060, ilvG (WPS_30050).
2. (S)-2-Acetolactate <=> 3-Hydroxy-3-methyl-2-oxobutanoic acid (R05071, EC 1.1.1.86). Catalysed by ketol-acid reductoisomerase: ilvC (WPS_30040).
3. 3-Hydroxy-3-methyl-2-oxobutanoic acid <=> (R)-2,3-Dihydroxy-3-methylbutanoate. (R)-2,3-Dihydroxy-3-methylbutanoate + NADP+ <=> 3-Hydroxy-3-methyl-2-oxobutanoic acid + NADPH + H+ (R04440, EC 1.1.1.86). Catalysed by ketol-acid reductoisomerase: ilvC.
Alternative to steps 2-3: (S)-2-Acetolactate => (R)-2,3-Dihydroxy-3-methylbutanoate. (R)-2,3-Dihydroxy-3-methylbutanoate + NADP+ <=> (S)-2-Acetolactate + NADPH + H+ (R04439, EC 1.1.1.86). Catalysed by ketol-acid reductoisomerase: ilvC.
4. (R)-2,3-Dihydroxy-3-methylbutanoate <=> 3-Methyl-2-oxobutanoic acid. (R)-2,3-Dihydroxy-3-methylbutanoate <=> 3-Methyl-2-oxobutanoic acid + H2O (R04441, EC 4.2.1.9). Catalysed by dihydroxy-acid dehydratase: ilvD_1 (WPS_20170).
5. 3-Methyl-2-oxobutanoic acid <=> L-Valine. L-Valine + 2-Oxoglutarate <=> 3-Methyl-2-oxobutanoic acid + L-Glutamate (R01214, EC 2.6.1.42). Catalysed by branched-chain amino acid aminotransferase: WPS_01450, WPS_26520.
6. New starting compound: 2-Oxobutanoate <=> (S)-2-Aceto-2-hydroxybutanoate. Pyruvate + 2-Oxobutanoate <=> (S)-2-Aceto-2-hydroxybutanoate + CO2 (R08648, EC 2.2.1.6). Catalysed by acetolactate synthase I/II/III large subunit: WPS_19060, ilvG.
7. (S)-2-Aceto-2-hydroxybutanoate <=> (R)-3-Hydroxy-3-methyl-2-oxopentanoate (R05069, EC 1.1.1.86). Catalysed by ketol-acid reductoisomerase: ilvC.
8. (R)-3-Hydroxy-3-methyl-2-oxopentanoate <=> (R)-2,3-Dihydroxy-3-methylpentanoate. (R)-2,3-Dihydroxy-3-methylpentanoate + NADP+ <=> (R)-3-Hydroxy-3-methyl-2-oxopentanoate + NADPH + H+ (R05068, EC 1.1.1.86). Catalysed by ketol-acid reductoisomerase: ilvC.
9. (R)-2,3-Dihydroxy-3-methylpentanoate <=> (S)-3-Methyl-2-oxopentanoic acid. (R)-2,3-Dihydroxy-3-methylpentanoate <=> (S)-3-Methyl-2-oxopentanoic acid + H2O (R05070, EC 4.2.1.9). Catalysed by dihydroxy-acid dehydratase: ilvD_1.
10. (S)-3-Methyl-2-oxopentanoic acid <=> L-Isoleucine. L-Isoleucine + 2-Oxoglutarate <=> (S)-3-Methyl-2-oxopentanoic acid + L-Glutamate (R02199, EC 2.6.1.42). Catalysed by branched-chain amino acid aminotransferase: WPS_01450, WPS_26520.

Reaction sequence 10 (genes listed for only part of it)
1. 5-Phospho-alpha-D-ribose 1-diphosphate <=> 1-(5-Phospho-D-ribosyl)-ATP. 1-(5-Phospho-D-ribosyl)-ATP + Diphosphate <=> ATP + 5-Phospho-alpha-D-ribose 1-diphosphate (R01071, EC 2.4.2.17). Catalysed by ATP phosphoribosyltransferase: hisG (WPS_19780); ATP phosphoribosyltransferase regulatory subunit: hisZ (WPS_19790).
2. 1-(5-Phospho-D-ribosyl)-ATP <=> Phosphoribosyl-AMP. 1-(5-Phospho-D-ribosyl)-ATP + H2O <=> Phosphoribosyl-AMP + Diphosphate (R04035, EC 3.6.1.31). Catalysed by phosphoribosyl-AMP cyclohydrolase / phosphoribosyl-ATP pyrophosphohydrolase: hisI (WPS_14980).
3. Phosphoribosyl-AMP <=> 5-(5-Phospho-D-ribosylaminoformimino)-1-(5-phosphoribosyl)-imidazole-4-carboxamide. Phosphoribosyl-AMP + H2O <=> 5-(5-Phospho-D-ribosylaminoformimino)-1-(5-phosphoribosyl)-imidazole-4-carboxamide (R04037, EC 3.5.4.19). Catalysed by phosphoribosyl-AMP cyclohydrolase / phosphoribosyl-ATP pyrophosphohydrolase: hisI.
4. 5-(5-Phospho-D-ribosylaminoformimino)-1-(5-phosphoribosyl)-imidazole-4-carboxamide <=> N-(5'-Phospho-D-1'-ribulosylformimino)-5-amino-1-(5''-phospho-D-ribosyl)-4-imidazolecarboxamide (R04640, EC 5.3.1.16). Catalysed by phosphoribosylformimino-5-aminoimidazole carboxamide ribotide isomerase: hisA (WPS_31860).
5. N-(5'-Phospho-D-1'-ribulosylformimino)-5-amino-1-(5''-phospho-D-ribosyl)-4-imidazolecarboxamide <=> D-erythro-1-(Imidazol-4-yl)glycerol 3-phosphate. N-(5'-Phospho-D-1'-ribulosylformimino)-5-amino-1-(5''-phospho-D-ribosyl)-4-imidazolecarboxamide + L-Glutamine <=> D-erythro-1-(Imidazol-4-yl)glycerol 3-phosphate + 1-(5'-Phosphoribosyl)-5-amino-4-imidazolecarboxamide + L-Glutamate (R04558, EC 4.3.2.10). Catalysed by imidazole glycerol-phosphate synthase subunit HisF: hisF (WPS_14970); imidazole glycerol-phosphate synthase subunit HisH: WPS_31870.
6. D-erythro-1-(Imidazol-4-yl)glycerol 3-phosphate <=> 3-(Imidazol-4-yl)-2-oxopropyl phosphate. D-erythro-1-(Imidazol-4-yl)glycerol 3-phosphate <=> 3-(Imidazol-4-yl)-2-oxopropyl phosphate + H2O (R03457, EC 4.2.1.19). Catalysed by imidazoleglycerol-phosphate dehydratase: hisB (WPS_31930).
7. 3-(Imidazol-4-yl)-2-oxopropyl phosphate <=> L-Histidinol phosphate. L-Histidinol phosphate + 2-Oxoglutarate <=> 3-(Imidazol-4-yl)-2-oxopropyl phosphate + L-Glutamate (R03243, EC 2.6.1.9). Catalysed by histidinol-phosphate aminotransferase: hisC (WPS_05390), WPS_23770.
8. L-Histidinol phosphate <=> L-Histidinol. Reaction R03013. No gene is listed for this step.
9. L-Histidinol <=> L-Histidinal. L-Histidinol + NAD+ <=> L-Histidinal + NADH + H+ (R03012, EC 1.1.1.23). Catalysed by histidinol dehydrogenase: hisD (WPS_19770).
10. L-Histidinal <=> L-Histidine. L-Histidinal + H2O + NAD+ <=> L-Histidine + NADH + H+ (R01163, EC 1.1.1.23). Catalysed by histidinol dehydrogenase: hisD.

Reaction sequence 11 (genes listed for only part of it)
1. D-Ribulose 1,5-bisphosphate <=> 2-Phosphoglycolate + 3-Phospho-D-glycerate. D-Ribulose 1,5-bisphosphate + Oxygen <=> 3-Phospho-D-glycerate + 2-Phosphoglycolate (R03140, EC 4.1.1.39). Catalysed by ribulose-bisphosphate carboxylase large chain: cbbL (WPS_15590); ribulose-bisphosphate carboxylase small chain: WPS_15580.
2. 2-Phosphoglycolate <=> Glycolate. Reaction R01334. No gene is listed for this step.
3. Glycolate + Oxygen <=> Glyoxylate + Hydrogen peroxide (R00475, EC 1.1.3.15). Catalysed by glycolate dehydrogenase FAD-linked subunit: WPS_01600, WPS_09400, glcD (WPS_09690); glycolate dehydrogenase FAD-binding subunit: WPS_09390, WPS_09700; glycolate dehydrogenase iron-sulfur subunit: glcF (WPS_09710), WPS_17290.
4. Hydrogen peroxide <=> Oxygen. 2 Hydrogen peroxide <=> Oxygen + 2 H2O (R00009, EC 1.11.1.6). Catalysed by catalase: WPS_20520.
5. From the product of step 3: Glyoxylate + L-Glutamate <=> 2-Oxoglutarate + Glycine. Glycine + 2-Oxoglutarate <=> Glyoxylate + L-Glutamate (R00372, EC 2.6.1.44, 2.6.1.-). Catalysed by alanine-glyoxylate transaminase / serine-glyoxylate transaminase / serine-pyruvate transaminase: WPS_34300; 2-aminoadipate transaminase: avtA (WPS_29290).
Alternative to step 5: Glyoxylate => Glycine. L-Alanine + Glyoxylate <=> Pyruvate + Glycine (R00369, EC 2.6.1.44, 2.6.1.-). Catalysed by alanine-glyoxylate transaminase / serine-glyoxylate transaminase / serine-pyruvate transaminase: WPS_34300; 2-aminoadipate transaminase: avtA.
6. Glycine <=> L-Serine. 5,10-Methylenetetrahydrofolate + Glycine + H2O <=> Tetrahydrofolate + L-Serine (R00945, EC 2.1.2.1). Catalysed by glycine hydroxymethyltransferase: glyA (WPS_34500).
7. L-Serine + Glyoxylate <=> Hydroxypyruvate + Glycine (R00588, EC 2.6.1.45). Catalysed by alanine-glyoxylate transaminase / serine-glyoxylate transaminase / serine-pyruvate transaminase: WPS_34300.
8. Hydroxypyruvate <=> D-Glycerate. D-Glycerate + NAD+ <=> Hydroxypyruvate + NADH + H+ (R01388, EC 1.1.1.81). Catalysed by glyoxylate/hydroxypyruvate/2-ketogluconate reductase: WPS_08470. Alternatively: D-Glycerate + NADP+ <=> Hydroxypyruvate + NADPH + H+ (R01392, EC 1.1.1.79, 1.1.1.81). Catalysed by glyoxylate/hydroxypyruvate/2-ketogluconate reductase: WPS_08470.
9. D-Glycerate <=> 3-Phospho-D-glycerate. Reaction R01514. No gene is listed for this step.
10. From the product of step 7: Glycine <=> Ammonia. Glycine + Tetrahydrofolate + NAD+ <=> 5,10-Methylenetetrahydrofolate + Ammonia + CO2 + NADH + H+ (R01221, EC 1.4.1.27). Catalysed by glycine cleavage system P protein (glycine dehydrogenase) subunit 1: gcvPA (WPS_06260); glycine cleavage system P protein (glycine dehydrogenase) subunit 2: gcvPB (WPS_06270); dihydrolipoyl dehydrogenase: WPS_07000; glycine cleavage system T protein (aminomethyltransferase): gcvT (WPS_06240); glycine cleavage system H protein: gcvH (WPS_06250).

Reaction sequence 12 (genes listed for only part of it)
1. GTP <=> 2,5-Diamino-6-(5-phospho-D-ribosylamino)pyrimidin-4(3H)-one. GTP + 4 H2O <=> Formate + 2,5-Diamino-6-(5-phospho-D-ribosylamino)pyrimidin-4(3H)-one + 2 Orthophosphate (R00425, EC 3.5.4.25). Catalysed by 3,4-dihydroxy 2-butanone 4-phosphate synthase / GTP cyclohydrolase II: ribA (WPS_12230).
2. 2,5-Diamino-6-(5-phospho-D-ribosylamino)pyrimidin-4(3H)-one <=> 5-Amino-6-(5'-phosphoribosylamino)uracil. 2,5-Diamino-6-(5-phospho-D-ribosylamino)pyrimidin-4(3H)-one + H2O <=> 5-Amino-6-(5'-phosphoribosylamino)uracil + Ammonia (R03459, EC 3.5.4.26). Catalysed by diaminohydroxyphosphoribosylaminopyrimidine deaminase / 5-amino-6-(5-phosphoribosylamino)uracil reductase: WPS_12190.
3. 5-Amino-6-(5'-phosphoribosylamino)uracil <=> 5-Amino-6-(5'-phospho-D-ribitylamino)uracil. 5-Amino-6-(5'-phospho-D-ribitylamino)uracil + NADP+ <=> 5-Amino-6-(5'-phosphoribosylamino)uracil + NADPH + H+ (R03458, EC 1.1.1.193). Catalysed by diaminohydroxyphosphoribosylaminopyrimidine deaminase / 5-amino-6-(5-phosphoribosylamino)uracil reductase: WPS_12190.
4. 5-Amino-6-(5'-phospho-D-ribitylamino)uracil <=> 5-Amino-6-(1-D-ribitylamino)uracil. Reaction R07280. No gene is listed for this step.
5. New starting compound: D-Ribulose 5-phosphate <=> L-3,4-Dihydroxybutan-2-one 4-phosphate. D-Ribulose 5-phosphate <=> L-3,4-Dihydroxybutan-2-one 4-phosphate + Formate (R07281, EC 4.1.99.12). Catalysed by 3,4-dihydroxy 2-butanone 4-phosphate synthase / GTP cyclohydrolase II: ribA.
6. 5-Amino-6-(1-D-ribitylamino)uracil + L-3,4-Dihydroxybutan-2-one 4-phosphate <=> 6,7-Dimethyl-8-(D-ribityl)lumazine. 5-Amino-6-(1-D-ribitylamino)uracil + L-3,4-Dihydroxybutan-2-one 4-phosphate <=> 6,7-Dimethyl-8-(D-ribityl)lumazine + 2 H2O + Orthophosphate (R04457, EC 2.5.1.78). Catalysed by 6,7-dimethyl-8-ribityllumazine synthase: ribH (WPS_12240).
7. 6,7-Dimethyl-8-(D-ribityl)lumazine <=> Riboflavin. 2 6,7-Dimethyl-8-(D-ribityl)lumazine <=> Riboflavin + 5-Amino-6-(1-D-ribitylamino)uracil (R00066, EC 2.5.1.9). Catalysed by riboflavin synthase: WPS_12200.
8. Riboflavin <=> FMN. ATP + Riboflavin <=> ADP + FMN (R00549, EC 2.7.1.26). Catalysed by riboflavin kinase / FMN adenylyltransferase: WPS_23160.
9. FMN <=> FAD. ATP + FMN <=> Diphosphate + FAD (R00161, EC 2.7.7.2). Catalysed by riboflavin kinase / FMN adenylyltransferase: WPS_23160.

Reaction sequence 13 (genes listed for only part of it)
1. L-Aspartate <=> 4-Phospho-L-aspartate. Reaction R00480 (WPS_12130), as in step 1 of reaction sequence 3.
2. 4-Phospho-L-aspartate <=> L-Aspartate 4-semialdehyde. Reaction R02291 (asd), as in step 2 of reaction sequence 3.
3. L-Aspartate 4-semialdehyde <=> (2S,4S)-4-Hydroxy-2,3,4,5-tetrahydrodipicolinate. L-Aspartate 4-semialdehyde + Pyruvate <=> (2S,4S)-4-Hydroxy-2,3,4,5-tetrahydrodipicolinate + H2O (R10147, EC 4.3.3.7). Catalysed by 4-hydroxy-tetrahydrodipicolinate synthase: dapA_1 (WPS_12140), dapA_2 (WPS_24980), dapA_3 (WPS_26760), WPS_33090.
4. (2S,4S)-4-Hydroxy-2,3,4,5-tetrahydrodipicolinate <=> 2,3,4,5-Tetrahydrodipicolinate. 2,3,4,5-Tetrahydrodipicolinate + NAD+ + H2O <=> (2S,4S)-4-Hydroxy-2,3,4,5-tetrahydrodipicolinate + NADH + H+ (R04198, EC 1.17.1.8). Catalysed by 4-hydroxy-tetrahydrodipicolinate reductase: dapB (WPS_12110). Alternatively: 2,3,4,5-Tetrahydrodipicolinate + NADP+ + H2O <=> (2S,4S)-4-Hydroxy-2,3,4,5-tetrahydrodipicolinate + NADPH + H+ (R04199, EC 1.17.1.8). Catalysed by 4-hydroxy-tetrahydrodipicolinate reductase: dapB.
5. 2,3,4,5-Tetrahydrodipicolinate <=> LL-2,6-Diaminoheptanedioate. Reaction R07613. No gene is listed for this step.
6. LL-2,6-Diaminoheptanedioate <=> meso-2,6-Diaminoheptanedioate (R02735, EC 5.1.1.7). Catalysed by diaminopimelate epimerase: WPS_10840.
7. meso-2,6-Diaminoheptanedioate <=> L-Lysine. meso-2,6-Diaminoheptanedioate <=> L-Lysine + CO2 (R00451, EC 4.1.1.20). Catalysed by diaminopimelate decarboxylase: lysA (WPS_34920).

Reaction sequence 14 (genes listed for only part of it)
1. Phosphoenolpyruvate + D-Erythrose 4-phosphate <=> 2-Dehydro-3-deoxy-D-arabino-heptonate 7-phosphate. Phosphoenolpyruvate + D-Erythrose 4-phosphate + H2O <=> 2-Dehydro-3-deoxy-D-arabino-heptonate 7-phosphate + Orthophosphate (R01826, EC 2.5.1.54). Catalysed by 3-deoxy-7-phosphoheptulonate synthase: WPS_08570.
2. 2-Dehydro-3-deoxy-D-arabino-heptonate 7-phosphate <=> 3-Dehydroquinate. 2-Dehydro-3-deoxy-D-arabino-heptonate 7-phosphate <=> 3-Dehydroquinate + Orthophosphate (R03083, EC 4.2.3.4). Catalysed by 3-dehydroquinate synthase: aroB (WPS_31300).
3. 3-Dehydroquinate <=> 3-Dehydroshikimate. 3-Dehydroquinate <=> 3-Dehydroshikimate + H2O (R03084, EC 4.2.1.10). Catalysed by 3-dehydroquinate dehydratase II: aroQ (WPS_31310).
4. 3-Dehydroshikimate <=> Shikimate. Shikimate + NADP+ <=> 3-Dehydroshikimate + NADPH + H+ (R02413, EC 1.1.1.25). Catalysed by shikimate dehydrogenase: aroE (WPS_31280).
5. Shikimate <=> Shikimate 3-phosphate. Reaction R02412. No gene is listed for this step.
6. Shikimate 3-phosphate <=> 5-O-(1-Carboxyvinyl)-3-phosphoshikimate. Phosphoenolpyruvate + Shikimate 3-phosphate <=> Orthophosphate + 5-O-(1-Carboxyvinyl)-3-phosphoshikimate (R03460, EC 2.5.1.19). Catalysed by 3-phosphoshikimate 1-carboxyvinyltransferase: aroA (WPS_31270).
7. 5-O-(1-Carboxyvinyl)-3-phosphoshikimate <=> Chorismate. 5-O-(1-Carboxyvinyl)-3-phosphoshikimate <=> Chorismate + Orthophosphate (R01714, EC 4.2.3.5). Catalysed by chorismate synthase: aroC (WPS_31290).

Reaction sequence 15 (genes listed for only part of it)
1. L-Glutamyl-tRNA(Glu) <=> (S)-4-Amino-5-oxopentanoate. L-Glutamyl-tRNA(Glu) + NADPH + H+ <=> (S)-4-Amino-5-oxopentanoate + tRNA(Glu) + NADP+ (R04109, EC 1.2.1.70). Catalysed by glutamyl-tRNA reductase: hemA (WPS_01680).
2. (S)-4-Amino-5-oxopentanoate <=> 5-Aminolevulinate. 5-Aminolevulinate <=> (S)-4-Amino-5-oxopentanoate (R02272, EC 5.4.3.8). Catalysed by glutamate-1-semialdehyde 2,1-aminomutase: hemL_1 (WPS_01690), hemL_2 (WPS_26140).
3. 5-Aminolevulinate <=> Porphobilinogen. 2 5-Aminolevulinate <=> Porphobilinogen + 2 H2O (R00036, EC 4.2.1.24). Catalysed by porphobilinogen synthase: hemB (WPS_01710).
4. Porphobilinogen <=> Hydroxymethylbilane. Reaction R00084. No gene is listed for this step.
5. Hydroxymethylbilane <=> Uroporphyrinogen III. Hydroxymethylbilane <=> Uroporphyrinogen III + H2O (R03165, EC 4.2.1.75). Catalysed by uroporphyrinogen III methyltransferase / synthase: WPS_01670.
6. Uroporphyrinogen III <=> Precorrin 2. 2 S-Adenosyl-L-methionine + Uroporphyrinogen III <=> 2 S-Adenosyl-L-homocysteine + Precorrin 2 (R03194, EC 2.1.1.107). Catalysed by uroporphyrinogen III methyltransferase / synthase: WPS_01670.
7. Precorrin 2 <=> Sirohydrochlorin. Precorrin 2 + NAD+ <=> Sirohydrochlorin + NADH + H+ (R03947, EC 1.3.1.76). Catalysed by precorrin-2 dehydrogenase: WPS_16040.
8. Sirohydrochlorin <=> Siroheme. Reaction R02864. No gene is listed for this step.

Reaction sequence 16 (genes listed for only part of it)
1. Acetyl-CoA + Oxaloacetate <=> Citrate. Citrate + CoA <=> Acetyl-CoA + H2O + Oxaloacetate (R00351, EC 2.3.3.1, 2.3.3.5). Catalysed by citrate synthase: gltA (WPS_19050), WPS_31940.
2. Citrate <=> cis-Aconitate. Citrate <=> cis-Aconitate + H2O (R01325, EC 4.2.1.3). Catalysed by aconitate hydratase: WPS_04540.
3. cis-Aconitate <=> Isocitrate. Isocitrate <=> cis-Aconitate + H2O (R01900, EC 4.2.1.3). Catalysed by aconitate hydratase: WPS_04540.
4. Isocitrate <=> Glyoxylate. Isocitrate <=> Succinate + Glyoxylate (R00479, EC 4.1.3.1). Catalysed by isocitrate/methylisocitrate lyase: WPS_21200.
5. Acetyl-CoA + Glyoxylate <=> (S)-Malate. (S)-Malate + CoA <=> Acetyl-CoA + H2O + Glyoxylate (R00472, EC 2.3.3.9). Catalysed by malate synthase: aceB (WPS_14670).
6. (S)-Malate <=> Oxaloacetate. Reaction R00342. No gene is listed for this step.

Reaction sequence 17 (genes listed for only part of it)
1. L-Valine <=> 3-Methyl-2-oxobutanoic acid. Reaction R01214 (WPS_01450, WPS_26520), as in step 5 of reaction sequence 9.
2. 3-Methyl-2-oxobutanoic acid <=> 2-Dehydropantoate. 5,10-Methylenetetrahydrofolate + 3-Methyl-2-oxobutanoic acid + H2O <=> Tetrahydrofolate + 2-Dehydropantoate (R01226, EC 2.1.2.11). Catalysed by 3-methyl-2-oxobutanoate hydroxymethyltransferase: panB (WPS_25260).
3. 2-Dehydropantoate <=> (R)-Pantoate. (R)-Pantoate + NADP+ <=> 2-Dehydropantoate + NADPH + H+ (R02472, EC 1.1.1.169). Catalysed by 2-dehydropantoate 2-reductase: WPS_05520, WPS_11990, WPS_17400, WPS_18720, WPS_25250, WPS_33100.
4. New starting compound: L-Aspartate <=> beta-Alanine. Reaction R00489. No gene is listed for this step.
5. (R)-Pantoate + beta-Alanine <=> Pantothenate. ATP + (R)-Pantoate + beta-Alanine <=> AMP + Diphosphate + Pantothenate (R02473, EC 6.3.2.1). Catalysed by pantoate--beta-alanine ligase: panC1 (WPS_28940).

Reaction sequence 18 (genes listed for only part of it)
1. D-Glucose 1-phosphate <=> ADP-glucose. Reaction R00948. No gene is listed for this step.
2. ADP-glucose <=> Amylose. Reaction R02421. No gene is listed for this step.
3. Amylose <=> Starch (R02110, EC 2.4.1.18). Catalysed by 1,4-alpha-glucan branching enzyme: glgB (WPS_04630).
4. Starch <=> Maltodextrin. Starch + n H2O <=> (n+1) Maltodextrin (R11261, EC 3.2.1.68). Catalysed by isoamylase: WPS_04620.
5. Maltodextrin <=> 1-alpha-D-[(1->4)-alpha-D-Glucosyl](n-1)-alpha-D-glucopyranoside (R01824, EC 5.4.99.15). Catalysed by (1->4)-alpha-D-glucan 1-alpha-D-glucosylmutase: WPS_07030.
6. 1-alpha-D-[(1->4)-alpha-D-Glucosyl](n-1)-alpha-D-glucopyranoside <=> alpha,alpha-Trehalose. 1-alpha-D-[(1->4)-alpha-D-Glucosyl](n-1)-alpha-D-glucopyranoside + H2O <=> alpha,alpha-Trehalose + Maltodextrin (R11256, EC 3.2.1.141). Catalysed by maltooligosyltrehalose trehalohydrolase: WPS_07040.

Reaction sequence 19
1. Chorismate <=> Prephenate (R01715, EC 5.4.99.5). Catalysed by chorismate mutase: aroH (WPS_23560).
2. Prephenate <=> Phenylpyruvate. Prephenate <=> Phenylpyruvate + H2O + CO2 (R01373, EC 4.2.1.51, 4.2.1.91). Catalysed by cyclohexadienyl dehydratase: WPS_20160; prephenate dehydratase: pheA (WPS_10680).
3. Phenylpyruvate <=> L-Phenylalanine. L-Phenylalanine + 2-Oxoglutarate <=> Phenylpyruvate + L-Glutamate (R00694, EC 2.6.1.1, 2.6.1.9). Catalysed by aspartate aminotransferase: patA (WPS_13990); histidinol-phosphate aminotransferase: hisC, WPS_23770.

Reaction sequence 20 (genes listed for only part of it)
1. Lycopene <=> gamma-Carotene (R05341, EC 5.5.1.19). Catalysed by lycopene beta-cyclase: WPS_12400.
2. gamma-Carotene <=> beta-Carotene (R03824, EC 5.5.1.19). Catalysed by lycopene beta-cyclase: WPS_12400.
3. beta-Carotene <=> beta-Cryptoxanthin. Reaction R07558. No gene is listed for this step.
4. beta-Cryptoxanthin <=> Zeaxanthin. Reaction R07559. No gene is listed for this step.

Further reactions
trans,trans-Farnesyl diphosphate <=> Presqualene diphosphate. 2 trans,trans-Farnesyl diphosphate <=> Diphosphate + Presqualene diphosphate (R00702, EC 2.5.1.21). Catalysed by farnesyl-diphosphate farnesyltransferase: WPS_25160.
Presqualene diphosphate <=> Squalene. Presqualene diphosphate + NADPH + H+ <=> Diphosphate + Squalene + NADP+ (R02872, EC 2.5.1.21). Catalysed by farnesyl-diphosphate farnesyltransferase: WPS_25160.
7,9,12-Octaketide intermediate 3 <=> Octaketide bicyclic intermediate. 7,9,12-Octaketide intermediate 3 <=> Octaketide bicyclic intermediate + H2O (R09305, EC 4.-.-.-). Catalysed by cyclase: WPS_08260.
3-Oxo-OPC8-CoA <=> OPC6-CoA. OPC6-CoA + Acetyl-CoA <=> CoA + 3-Oxo-OPC8-CoA (R07891, EC 2.3.1.16). Catalysed by acetyl-CoA acyltransferase: WPS_09310.
3-Oxo-OPC6-CoA <=> OPC4-CoA. OPC4-CoA + Acetyl-CoA <=> CoA + 3-Oxo-OPC6-CoA (R07895, EC 2.3.1.16). Catalysed by acetyl-CoA acyltransferase: WPS_09310.
3-Oxo-OPC4-CoA <=> (+)-7-Isojasmonic acid CoA. (+)-7-Isojasmonic acid CoA + Acetyl-CoA <=> CoA + 3-Oxo-OPC4-CoA (R07899, EC 2.3.1.16). Catalysed by acetyl-CoA acyltransferase: WPS_09310.
Geranylgeranyl diphosphate <=> Prephytoene diphosphate. 2 Geranylgeranyl diphosphate <=> Diphosphate + Prephytoene diphosphate (R02065, EC 2.5.1.32). Catalysed by 15-cis-phytoene synthase: pys (WPS_26310).
Prephytoene diphosphate <=> 15-cis-Phytoene. Prephytoene diphosphate <=> Diphosphate + 15-cis-Phytoene (R04218, EC 2.5.1.32). Catalysed by 15-cis-phytoene synthase: pys.
15-cis-Phytoene <=> 15,9'-dicis-Phytofluene. 15-cis-Phytoene + Plastoquinone <=> 15,9'-dicis-Phytofluene + Plastoquinol (R09653, EC 1.3.5.5). Catalysed by 15-cis-phytoene desaturase: WPS_26320.
15,9'-dicis-Phytofluene <=> 9,15,9'-tricis-zeta-Carotene. 15,9'-dicis-Phytofluene + Plastoquinone <=> 9,15,9'-tricis-zeta-Carotene + Plastoquinol (R09654, EC 1.3.5.5). Catalysed by 15-cis-phytoene desaturase: WPS_26320.
all-trans-Phytofluene <=> all-trans-zeta-Carotene. all-trans-Phytofluene + Acceptor <=> all-trans-zeta-Carotene + Reduced acceptor (R04787, EC 1.3.5.5). Catalysed by 15-cis-phytoene desaturase: WPS_26320.
Acetyl-CoA <=> Acetoacetyl-CoA. 2 Acetyl-CoA <=> CoA + Acetoacetyl-CoA (R00238, EC 2.3.1.16, 2.3.1.9). Catalysed by acetyl-CoA C-acetyltransferase: WPS_05610, WPS_09310, WPS_29090.
trans-Anhydromevalonate 5-phosphate <=> Isopentenyl phosphate. trans-Anhydromevalonate 5-phosphate <=> Isopentenyl phosphate + CO2 (R12895, EC 4.1.1.126). Catalysed by flavin prenyltransferase: ubiX (WPS_06490).
L-Glutamate <=> L-Glutamyl-tRNA(Glu). tRNA(Glu) + L-Glutamate + ATP <=> L-Glutamyl-tRNA(Glu) + Diphosphate + AMP (R05578, EC 6.1.1.17). Catalysed by glutamyl-tRNA synthetase: gltX (WPS_31150).
Demethylmenaquinol <=> Menaquinol. Demethylmenaquinol + S-Adenosyl-L-methionine <=> Menaquinol + S-Adenosyl-L-homocysteine (R09736, EC 2.1.1.163). Catalysed by demethylmenaquinone methyltransferase / 2-methoxy-6-polyprenyl-1,4-benzoquinol methylase: menG (WPS_01990).
4-Hydroxybenzoate + all-trans-Polyprenyl diphosphate <=> 4-Hydroxy-3-polyprenylbenzoate. all-trans-Polyprenyl diphosphate + 4-Hydroxybenzoate <=> 4-Hydroxy-3-polyprenylbenzoate + Diphosphate (R05000, EC 2.5.1.39). Catalysed by 4-hydroxybenzoate polyprenyltransferase: WPS_01140.
4-Hydroxy-3-polyprenylbenzoate <=> 2-Polyprenylphenol. 2-Polyprenylphenol + CO2 <=> 4-Hydroxy-3-polyprenylbenzoate (R04985, EC 4.1.1.98). Catalysed by 4-hydroxy-3-polyprenylbenzoate decarboxylase: WPS_01150; flavin prenyltransferase: ubiX.
2-Methoxy-6-all-trans-polyprenyl-1,4-benzoquinol <=> 5-Methoxy-2-methyl-3-(all-trans-polyprenyl)benzene-1,4-diol. S-Adenosyl-L-methionine + 2-Methoxy-6-all-trans-polyprenyl-1,4-benzoquinol <=> S-Adenosyl-L-homocysteine + 5-Methoxy-2-methyl-3-(all-trans-polyprenyl)benzene-1,4-diol (R09737, EC 2.1.1.201). Catalysed by demethylmenaquinone methyltransferase / 2-methoxy-6-polyprenyl-1,4-benzoquinol methylase: menG.
3,4-Dihydroxy-L-phenylalanine <=> 4,5-seco-Dopa. 3,4-Dihydroxy-L-phenylalanine + Oxygen <=> 4,5-seco-Dopa (R08836, EC 1.13.11.-). Catalysed by 4,5-DOPA dioxygenase extradiol: WPS_15970.
D-Fructose 6-phosphate <=> D-Mannose 6-phosphate. D-Mannose 6-phosphate <=> D-Fructose 6-phosphate (R00772, EC 5.3.1.8). Catalysed by mannose-6-phosphate isomerase: WPS_25060.
D-Mannose 6-phosphate <=> D-Mannose 1-phosphate (R01818, EC 5.4.2.8). Catalysed by phosphomannomutase: manB (WPS_24530); mannose-1-phosphate guanylyltransferase / phosphomannomutase: WPS_04600.
D-Mannose 1-phosphate <=> GDP-mannose. GTP + D-Mannose 1-phosphate <=> Diphosphate + GDP-mannose (R00885, EC 2.7.7.13). Catalysed by mannose-1-phosphate guanylyltransferase: WPS_12070, WPS_12160; mannose-1-phosphate guanylyltransferase / phosphomannomutase: WPS_04600.
Anthranilate <=> Anthraniloyl-CoA. ATP + Anthranilate + CoA <=> AMP + Diphosphate + Anthraniloyl-CoA (R00982, EC 6.2.1.32). Catalysed by 2-aminobenzoate-CoA ligase: WPS_33940.
Anthraniloyl-CoA <=> 2-Methylquinolin-4-ol. Anthraniloyl-CoA + 2 Malonyl-CoA <=> 2-Methylquinolin-4-ol + 3 CO2 + 3 CoA (R12049, EC 2.3.1.-). Catalysed by acyl carrier protein: acpP (WPS_19290).
Indoleglycerol phosphate <=> Indole. Indoleglycerol phosphate <=> Indole + D-Glyceraldehyde 3-phosphate (R02340, EC 4.2.1.20). Catalysed by tryptophan synthase alpha chain: trpA; tryptophan synthase beta chain: trpB.
L-Methionine <=> S-Adenosyl-L-methionine. Orthophosphate + Diphosphate + S-Adenosyl-L-methionine <=> ATP + L-Methionine + H2O (R00177, EC 2.5.1.6). Catalysed by S-adenosylmethionine synthetase: metK (WPS_21950).
L-Tryptophan <=> Tryptamine. L-Tryptophan <=> Tryptamine + CO2 (R00685, EC 4.1.1.105, 4.1.1.28). Catalysed by aromatic-L-amino-acid/L-tryptophan decarboxylase: WPS_24070.
delta-Carotene <=> alpha-Carotene (R06962, EC 5.5.1.19). Catalysed by lycopene beta-cyclase: WPS_12400.
Fe-coproporphyrin III <=> Heme. Fe-coproporphyrin III + 2 Hydrogen peroxide <=> Heme + 2 CO2 + 4 H2O (R11522, EC 1.3.98.5). Catalysed by hydrogen peroxide-dependent heme synthase: WPS_05530.
L-Arogenate <=> L-Phenylalanine. L-Arogenate <=> L-Phenylalanine + H2O + CO2 (R00691, EC 4.2.1.51, 4.2.1.91). Catalysed by cyclohexadienyl dehydratase: WPS_20160; prephenate dehydratase: pheA.
L-Histidine => Hercynine. L-Histidine + 3 S-Adenosyl-L-methionine + H+ <=> Hercynine + 3 S-Adenosyl-L-homocysteine (R01169, EC 2.1.1.44). Catalysed by L-histidine Nalpha-methyltransferase: egtD (WPS_04170).
trans,trans-Farnesyl diphosphate <=> di-trans,poly-cis-Undecaprenyl diphosphate. trans,trans-Farnesyl diphosphate + 8 Isopentenyl diphosphate <=> di-trans,poly-cis-Undecaprenyl diphosphate + 8 Diphosphate (R06447, EC 2.5.1.31). Catalysed by undecaprenyl diphosphate synthase: uppS2 (WPS_03300), WPS_15500.
trans,trans-Farnesyl diphosphate <=> all-trans-Octaprenyl diphosphate. trans,trans-Farnesyl diphosphate + 5 Isopentenyl diphosphate <=> all-trans-Octaprenyl diphosphate + 5 Diphosphate (R09248, EC 2.5.1.90). Catalysed by octaprenyl-diphosphate synthase: WPS_01980.
Acyl-carrier protein + Malonyl-CoA <=> Malonyl-[acyl-carrier protein]. Malonyl-CoA + Acyl-carrier protein <=> CoA + Malonyl-[acyl-carrier protein] (R01626, EC 2.3.1.39). Catalysed by [acyl-carrier-protein] S-malonyltransferase: WPS_19310.

The pathway described above: Biosynthesis of secondary metabolites - Vulcanimicrobium alpinum
KEGG pathway vab01110
Class: Pathway map
